Biosynthesis of amino acids - Mesoplasma melaleucae
KEGG pathway eml01230
Organism: Mesoplasma melaleucae (Prokaryotes > Bacteria > Mycoplasmatota > Mesoplasma)
Genes are placed on KEGG's reference pathway by orthology. The organism may not use every step.
Only part of this genome's gene assignments is listed here.
Class: Pathway map

This map presents a modular architecture of the biosynthesis pathways of twenty amino acids, which may be viewed as consisting of the core part and its extensions. The core part is the KEGG module for conversion of three-carbon compounds from glyceraldehyde-3P to pyruvate, together with the pathways around serine and glycine. This KEGG module is the most conserved one in the KEGG MODULE database and is found in almost all the completely sequenced genomes. The extensions are the pathways containing the reaction modules RM001, RM033, RM032, and RM002 for biosynthesis of branched-chain amino acids (left) and basic amino acids (bottom), and the pathways for biosynthesis of histidine and aromatic amino acids (top right). It is interesting to note that the so-called essential amino acids that cannot be synthesized in human and other organisms generally appear in these extensions. Furthermore, the bottom extension of basic amino acids appears to be most divergent containing multiple pathways for lysine biosynthesis and multiple gene sets for arginine biosynthesis.

## Glycolysis, core module involving three-carbon compounds (module M00002, complete in this genome)
1. Glycerone phosphate <=> D-Glyceraldehyde 3-phosphate. D-Glyceraldehyde 3-phosphate <=> Glycerone phosphate (R01015, EC 5.3.1.1). Catalysed by triosephosphate isomerase (TIM): tpiA (EMELA_v1c07040).
2. D-Glyceraldehyde 3-phosphate <=> 3-Phospho-D-glyceroyl phosphate. D-Glyceraldehyde 3-phosphate + Orthophosphate + NAD+ <=> 3-Phospho-D-glyceroyl phosphate + NADH + H+ (R01061, EC 1.2.1.12). Catalysed by glyceraldehyde 3-phosphate dehydrogenase (phosphorylating): gap (EMELA_v1c07820).
3. 3-Phospho-D-glyceroyl phosphate <=> 3-Phospho-D-glycerate. ATP + 3-Phospho-D-glycerate <=> ADP + 3-Phospho-D-glyceroyl phosphate (R01512, EC 2.7.2.3). Catalysed by phosphoglycerate kinase: pgk (EMELA_v1c07810).
4. 3-Phospho-D-glycerate <=> 2-Phospho-D-glycerate. 2-Phospho-D-glycerate <=> 3-Phospho-D-glycerate (R01518, EC 5.4.2.12). Catalysed by 2,3-bisphosphoglycerate-independent phosphoglycerate mutase: gpm (EMELA_v1c07020).
5. 2-Phospho-D-glycerate <=> Phosphoenolpyruvate. 2-Phospho-D-glycerate <=> Phosphoenolpyruvate + H2O (R00658, EC 4.2.1.11). Catalysed by enolase 1/2/3: eno (EMELA_v1c06620).
6. Phosphoenolpyruvate => Pyruvate. ATP + Pyruvate <=> ADP + Phosphoenolpyruvate (R00200, EC 2.7.1.40). Catalysed by pyruvate kinase: pyk (EMELA_v1c02020).

## Pentose phosphate pathway, non-oxidative phase, fructose-6P => ribose-5P (module M00007, partly present)
1. D-Fructose 6-phosphate + D-Glyceraldehyde 3-phosphate <=> D-Erythrose 4-phosphate + D-Xylulose 5-phosphate (R01067, EC 2.2.1.1). Catalysed by transketolase: tkt (EMELA_v1c04890).
2. D-Erythrose 4-phosphate + D-Fructose 6-phosphate <=> Sedoheptulose 7-phosphate + D-Glyceraldehyde 3-phosphate. Reaction R08575.
3. Sedoheptulose 7-phosphate + D-Glyceraldehyde 3-phosphate <=> D-Ribose 5-phosphate + D-Xylulose 5-phosphate (R01641, EC 2.2.1.1). Catalysed by transketolase: tkt.
4. D-Xylulose 5-phosphate <=> D-Ribulose 5-phosphate. D-Ribulose 5-phosphate <=> D-Xylulose 5-phosphate (R01529, EC 5.1.3.1). Catalysed by ribulose-phosphate 3-epimerase: rpe (EMELA_v1c03010).
5. D-Ribulose 5-phosphate <=> D-Ribose 5-phosphate. D-Ribose 5-phosphate <=> D-Ribulose 5-phosphate (R01056, EC 5.3.1.6). Catalysed by ribose 5-phosphate isomerase B: rpiB (EMELA_v1c01290).

## Formaldehyde assimilation, ribulose monophosphate pathway (module M00345, partly present)
1. D-Ribulose 5-phosphate + Formaldehyde <=> D-arabino-Hex-3-ulose 6-phosphate. Reaction R05338.
2. D-arabino-Hex-3-ulose 6-phosphate <=> D-Fructose 6-phosphate. Reaction R05339.
3. D-Fructose 6-phosphate <=> D-Fructose 1,6-bisphosphate. ATP + D-Fructose 6-phosphate <=> ADP + D-Fructose 1,6-bisphosphate (R00756, EC 2.7.1.11). Catalysed by 6-phosphofructokinase 1: pfkA (EMELA_v1c02010).
4. D-Fructose 1,6-bisphosphate <=> D-Glyceraldehyde 3-phosphate. D-Fructose 1,6-bisphosphate <=> Glycerone phosphate + D-Glyceraldehyde 3-phosphate (R01068, EC 4.1.2.13). Catalysed by fructose-bisphosphate aldolase, class II: fbaA (EMELA_v1c08640).

## Further reactions
* L-Methionine => S-Adenosyl-L-methionine. Orthophosphate + Diphosphate + S-Adenosyl-L-methionine <=> ATP + L-Methionine + H2O (R00177, EC 2.5.1.6). Catalysed by S-adenosylmethionine synthetase: metK (EMELA_v1c02840).
* S-Adenosyl-L-homocysteine => S-Ribosyl-L-homocysteine. S-Adenosyl-L-homocysteine + H2O <=> S-Ribosyl-L-homocysteine + Adenine (R00194, EC 3.2.2.9). Catalysed by adenosylhomocysteine nucleosidase: mtn (EMELA_v1c05230).
* (S)-1-Pyrroline-5-carboxylate => L-Proline. L-Proline + NADP+ <=> (S)-1-Pyrroline-5-carboxylate + NADPH + H+ (R01251, EC 1.5.1.2). Catalysed by pyrroline-5-carboxylate reductase: proC (EMELA_v1c00600).
* D-Ribose 5-phosphate => 5-Phospho-alpha-D-ribose 1-diphosphate. ATP + D-Ribose 5-phosphate <=> AMP + 5-Phospho-alpha-D-ribose 1-diphosphate (R01049, EC 2.7.6.1). Catalysed by ribose-phosphate pyrophosphokinase: prsA (EMELA_v1c01000).
* Glycine <=> L-Serine. 5,10-Methylenetetrahydrofolate + Glycine + H2O <=> Tetrahydrofolate + L-Serine (R00945, EC 2.1.2.1). Catalysed by glycine hydroxymethyltransferase: glyA (EMELA_v1c01300).
* (S)-1-Pyrroline-5-carboxylate => L-Proline. L-Proline + NAD+ <=> (S)-1-Pyrroline-5-carboxylate + NADH + H+ (R01248, EC 1.5.1.2). Catalysed by pyrroline-5-carboxylate reductase: proC.

## Modules complete in this genome
* Glycolysis, core module involving three-carbon compounds (M00002)
* PRPP biosynthesis, ribose-5P => PRPP (M00005)
